phaeogem Ectocarpus sp2 MALE: UTP and CTP dephosphorylation I
Organism: Ectocarpus
5 reactions and 18 genes.

1. UTP:ammonia ligase(ADP-forming) (CTPSYN-RXN)
   ATP + UTP + L-glutamine + H2O → 2 H+ + ADP + phosphate + CTP + L-glutamate  (cytosol)
   Genes: (Ecto_sp2_M_contig1530_3512_1) or (Ecto_sp2_M_contig369_9388_1) or (Ecto_sp2_M_contig9857_16726_1 and Ecto_sp2_M_contig9857_16727_1) or (Ecto_sp2_M_contig9777_16664_1) or (Ecto_sp2_M_contig9857_16726_1) or (Ecto_sp2_M_contig9857_16727_1) or (Ecto_sp2_M_contig9857_16726_1 and Ecto_sp2_M_contig9777_16664_1 and Ecto_sp2_M_contig9857_16727_1)

2. nucleoside-diphosphatase (RXN-12197)
   UDP + H2O → phosphate + UMP + H+  (cytosol)
   Genes: (Ecto_sp2_M_contig14773_3245_1) or (Ecto_sp2_M_contig7749_14747_1) or (Ecto_sp2_M_contig83_15286_1)

3. Uridine 5'-monophosphate phosphohydrolase (RXN-14025)
   UMP + H2O → uridine + phosphate  (cytosol)
   Genes: (Ecto_sp2_M_contig11264_981_1) or (Ecto_sp2_M_contig323_8585_1) or (Ecto_sp2_M_contig8303_15294_1) or (Ecto_sp2_M_contig2121_5885_1) or (Ecto_sp2_M_contig9259_16193_1) or (Ecto_sp2_M_contig941_16331_1) or (Ecto_sp2_M_contig5707_12382_1) or (Ecto_sp2_M_contig2563_7133_1) or (Ecto_sp2_M_contig788_14878_1) or (Ecto_sp2_M_contig307_8262_1)

4. nucleoside-diphosphatase (RXN-12198)
   CDP + H2O → phosphate + CMP + H+  (cytosol)
   Genes: (Ecto_sp2_M_contig7749_14747_1) or (Ecto_sp2_M_contig83_15286_1) or (Ecto_sp2_M_contig14773_3245_1)

5. Cytidine-5'-monophosphate phosphohydrolase (RXN-14026)
   CMP + H2O → cytidine + phosphate  (cytosol)
   Genes: (Ecto_sp2_M_contig941_16331_1) or (Ecto_sp2_M_contig323_8585_1) or (Ecto_sp2_M_contig11264_981_1) or (Ecto_sp2_M_contig8303_15294_1) or (Ecto_sp2_M_contig9259_16193_1) or (Ecto_sp2_M_contig2121_5885_1) or (Ecto_sp2_M_contig5707_12382_1) or (Ecto_sp2_M_contig2563_7133_1) or (Ecto_sp2_M_contig788_14878_1) or (Ecto_sp2_M_contig307_8262_1)